Lactobacillus plantarum strain Nizo2801 (Tjmoutinho/Lactobacillus): Carbon fixation in photosynthetic organisms
Organism: Lactiplantibacillus plantarum
4 reactions and 6 genes.
The model file names no subsystems; reactions are grouped by the subsystem or pathway that their identifiers have in BiGG, VMH, KEGG or MetaCyc, so a group may be only a fragment of its pathway.

- Sedoheptulose 1,7-bisphosphate <=> Glycerone-phosphate + D-Erythrose4-phosphate in the cytosol. Sedoheptulose 1,7-bisphosphate D-glyceraldehyde-3-phosphate-lyase (EC 4.1.2.-, 4.1.2.13), encoded by 1590_._215_._peg_._804.
- D-fructose-6-phosphate + Glyceraldehyde3-phosphate <=> D-Xylulose5-phosphate + D-Erythrose4-phosphate in the cytosol. D-Fructose 6-phosphate:D-glyceraldehyde-3-phosphate glycolaldehyde transferase (EC 2.2.1.1), encoded by 1590_._215_._peg_._1974 or 1590_._215_._peg_._2489.
- H2O + Sedoheptulose 1,7-bisphosphate => Phosphate + Sedoheptulose7-phosphate in the cytosol. Sedoheptulose 1,7-bisphosphate 1-phosphohydrolase (EC 3.1.3.11, 3.1.3.37), encoded by 1590_._215_._peg_._2143.
- Phosphate + D-fructose-6-phosphate => H2O + Acetylphosphate + D-Erythrose4-phosphate in the cytosol. D-fructose-6-phosphate D-erythrose-4-phosphate-lyase (adding phosphate; acetyl-phosphate-forming) (EC 4.1.2.22), encoded by 1590_._215_._peg_._2193 or 1590_._215_._peg_._3251.

Genes: 1590_._215_._peg_._804, 1590_._215_._peg_._2143, 1590_._215_._peg_._2193, 1590_._215_._peg_._3251, 1590_._215_._peg_._1974, 1590_._215_._peg_._2489